One subsystem of SRR9206008.asm1 (Gibbons-Lab/2021_microbiome_course_data), a genome-scale metabolic model of an organism or community that the file does not name: 8 reactions and 2 genes.
The model file names no subsystems; reactions are grouped by the subsystem or pathway that their identifiers have in BiGG, VMH, KEGG or MetaCyc, so a group may be only a fragment of its pathway.

reaction | equation | compartment | EC | gene rule | PMID
Carboxymycobactin secretion  to periplasm | Carboxymycobactin T (R=8 carbon, final carbon is carboxyl group) [cytosol] + H+ [periplasm] -> Carboxymycobactin T (R=8 carbon, final carbon is carboxyl group) [periplasm] + H+ [cytosol] | several | - | - | -
Carboxymycobactin secretion  to extracellular | Carboxymycobactin T (R=8 carbon, final carbon is carboxyl group) [periplasm] + H+ [periplasm] -> Carboxymycobactin T (R=8 carbon, final carbon is carboxyl group) [extracellular space] + H+ [cytosol] | several | - | - | -
Iron transport from ferric dicitrate via ABC system  periplasm | ATP [cytosol] + Fe(III)dicitrate [periplasm] + H2O [cytosol] -> ADP [cytosol] + Fe(III)dicitrate [cytosol] + H+ [cytosol] + Phosphate [cytosol] | several | - | k141_52_6 | -
Ferric dicitrate chelation | 2 Citrate + Iron (Fe3+) <-> Fe(III)dicitrate | cytosol | - | none (spontaneous) | -
Ferrypioverdine  Pputida specific  Ton dependent transport | Ferrypyoverdine P putida KT2440 specific [extracellular space] + H+ [periplasm] -> Ferrypyoverdine P putida KT2440 specific [periplasm] + H+ [cytosol] | several | - | - | -
Ferrypyoverdine  dissociation reduction  Pputida specific | 2 Ferrypyoverdine P putida KT2440 specific + Reduced pyrroloquinoline-quinone <-> 2 Fe2+ + 2 H+ + Pyrroloquinoline-quinone + 2 Pyoverdine P putida specific | periplasm | - | - | -
Pyoverdine export system | ATP [cytosol] + H2O [cytosol] + Pyoverdine P putida specific [periplasm] -> ADP [cytosol] + H+ [cytosol] + Phosphate [cytosol] + Pyoverdine P putida specific [extracellular space] | several | - | k141_73_443 | -
Ferripyoverdine complex formation  P putida KT2440 specific | Iron (Fe3+) + Pyoverdine P putida specific <-> Ferrypyoverdine P putida KT2440 specific | extracellular space | - | none (spontaneous) | -

Genes: k141_52_6, k141_73_443

Subsystem: Iron uptake and metabolism